A KEGG organism pathway
Organism: Vreelandella aquamarina SCSIO 43005 (Prokaryotes > Bacteria > other Gammaproteobacteria > Vreelandella)
Derived from the reference map by orthology, which does not show that the pathway is active here.

## Genes
  CTT34_00190: 16S ribosomal RNA [K01977]
  CTT34_00345: 16S ribosomal RNA [K01977]
  CTT34_01985: 16S ribosomal RNA [K01977]
  CTT34_06785: 16S ribosomal RNA [K01977]
  CTT34_08340: 16S ribosomal RNA [K01977]
  CTT34_15545: 16S ribosomal RNA [K01977]
  CTT34_00195: 23S ribosomal RNA [K01980]
  CTT34_00350: 23S ribosomal RNA [K01980]
  CTT34_02000: 23S ribosomal RNA [K01980]
  CTT34_06790: 23S ribosomal RNA [K01980]
  CTT34_08355: 23S ribosomal RNA [K01980]
  CTT34_15540: 23S ribosomal RNA [K01980]
  rrf (CTT34_00200): 5S ribosomal RNA [K01985]
  rrf (CTT34_00355): 5S ribosomal RNA [K01985]
  rrf (CTT34_02005): 5S ribosomal RNA [K01985]
  rrf (CTT34_06795): 5S ribosomal RNA [K01985]
  rrf (CTT34_08360): 5S ribosomal RNA [K01985]
  rrf (CTT34_15535): 5S ribosomal RNA [K01985]
  CTT34_09800: 30S ribosomal protein S1 [K02945]
  rpsB (CTT34_02795): 30S ribosomal protein S2 [K02967]
  CTT34_00930: 30S ribosomal protein S3 [K02982]
  CTT34_01020: 30S ribosomal protein S4 [K02986]
  CTT34_00985: 30S ribosomal protein S5 [K02988]
  CTT34_12755: 30S ribosomal protein S6 [K02990]
  CTT34_00880: 30S ribosomal protein S7 [K02992]
  CTT34_00970: 30S ribosomal protein S8 [K02994]
  CTT34_11470: 30S ribosomal protein S9 [K02996]
  CTT34_00895: 30S ribosomal protein S10 [K02946]
  CTT34_01015: 30S ribosomal protein S11 [K02948]
  CTT34_00875: 30S ribosomal protein S12 [K02950]
  CTT34_01010: 30S ribosomal protein S13 [K02952]
  CTT34_00965: 30S ribosomal protein S14 [K02954]
  CTT34_01860: 30S ribosomal protein S15 [K02956]
  CTT34_02560: 30S ribosomal protein S16 [K02959]
  rpsQ (CTT34_00945): 30S ribosomal protein S17 [K02961]
  rpsR (CTT34_12750): 30S ribosomal protein S18 [K02963]
  CTT34_00920: 30S ribosomal protein S19 [K02965]
  CTT34_15700: 30S ribosomal protein S20 [K02968]
  CTT34_14085: 30S ribosomal protein S21 [K02970]
  CTT34_00850: 50S ribosomal protein L1 [K02863]
  CTT34_00915: 50S ribosomal protein L2 [K02886]
  CTT34_00900: 50S ribosomal protein L3 [K02906]
  CTT34_00905: 50S ribosomal protein L4 [K02926]
  CTT34_00960: 50S ribosomal protein L5 [K02931]
  CTT34_00975: 50S ribosomal protein L6 [K02933]
  CTT34_12740: 50S ribosomal protein L9 [K02939]
  CTT34_00855: 50S ribosomal protein L10 [K02864]
  rplK (CTT34_00845): 50S ribosomal protein L11 [K02867]
  CTT34_00860: 50S ribosomal protein L7/L12 [K02935]
  CTT34_11475: 50S ribosomal protein L13 [K02871]
  CTT34_00950: 50S ribosomal protein L14 [K02874]
  CTT34_00995: 50S ribosomal protein L15 [K02876]
  CTT34_00935: 50S ribosomal protein L16 [K02878]
  rplQ (CTT34_01030): 50S ribosomal protein L17 [K02879]
  CTT34_00980: 50S ribosomal protein L18 [K02881]
  CTT34_02575: 50S ribosomal protein L19 [K02884]
  CTT34_08470: 50S ribosomal protein L20 [K02887]
  rplU (CTT34_01265): 50S ribosomal protein L21 [K02888]
  CTT34_00925: 50S ribosomal protein L22 [K02890]
  CTT34_00910: 50S ribosomal protein L23 [K02892]
  CTT34_00955: 50S ribosomal protein L24 [K02895]
  CTT34_06180: 50S ribosomal protein L25/general stress protein Ctc [K02897]
  CTT34_01270: 50S ribosomal protein L27 [K02899]
  CTT34_02720: 50S ribosomal protein L28 [K02902]
  CTT34_00940: 50S ribosomal protein L29 [K02904]
  CTT34_00990: 50S ribosomal protein L30 [K02907]
  CTT34_15065: 50S ribosomal protein L31 [K02909]
  CTT34_11220: 50S ribosomal protein L32 [K02911]
  rpmG (CTT34_02725): 50S ribosomal protein L33 [K02913]
  CTT34_18230: 50S ribosomal protein L34 [K02914]
  CTT34_08465: 50S ribosomal protein L35 [K02916]
  CTT34_01005: 50S ribosomal protein L36 [K02919]

Name of this pathway: Ribosome - Vreelandella aquamarina SCSIO 43005
KEGG pathway hmd03010
Class: Genetic Information Processing > Translation
